EMBL GEMs Marinospirillum alkaliphilum DSM 21637: Aromatic Compound degradation
Organism: Marinospirillum alkaliphilum DSM 21637
4 reactions and 2 genes.
The model file names no subsystems; reactions are grouped by the subsystem or pathway that their identifiers have in BiGG, VMH, KEGG or MetaCyc, so a group may be only a fragment of its pathway.

reaction | equation | compartment | EC | gene rule | PMID
Benzoylsuccinyl-CoA thiolase | Coenzyme A + 4 H+ + O-Succinylbenzoyl-CoA <=> Succinyl-CoA + Benzoyl-CoA | cytosol | - | - | -
Succinyl:benzoate CoA transferase | 4 H+ + Succinyl-CoA + Benzoate <=> Succinate + Benzoyl-CoA | cytosol | - | - | -
Benzaldehyde dehydrogenase | H2O + Nicotinamide adenine dinucleotide + Benzaldehyde => 2 H+ + Nicotinamide adenine dinucleotide - reduced + Benzoate | cytosol | 1.2.1.29 | WP_072324987.1 | -
VNDH 2 | H2O + Nicotinamide adenine dinucleotide + 4-Hydroxybenzaldehyde => 4-Hydroxybenzoate + 2 H+ + Nicotinamide adenine dinucleotide - reduced | cytosol | 1.2.1.64 | WP_072324428.1 or WP_072324987.1 | -

Genes: WP_072324987.1, WP_072324428.1